Propanoate metabolism in Acinetobacter baumannii AB 2007 16 25 01 7
Subsystem of AGORA2 Acinetobacter baumannii AB 2007 16 25 01 7, a genome-scale metabolic model of Acinetobacter baumannii AB 2007 16 25 01 7, version 2.01. It holds 8 reactions and 10 genes.

1. Acetoacetyl Coenzyme A:Acetate Coa-Transferase, EC 6.2.1.16
   Acetoacetate + ATP + CoA => Acetoacetyl-CoA + AMP + Diphosphate  (cytosol)
   Genes: (B749_RS0110900 or B749_RS0106190) or ((B749_RS0100365 or B749_RS0106190 or B749_RS0110900) and unknown gene)
   Rhea 16120; KEGG R01357; MetaNetX MNXR95136

2. Acetate Coenzyme A Ligase (ADP-Forming), EC 6.2.1.13
   ATP + CoA + Propionate => ADP + phosphate + Propanoyl-CoA  (cytosol)
   Genes: B749_RS0109055 and unknown gene
   MetaNetX MNXR95221

3. 2-Methylcitrate Synthase, EC 2.3.3.5
   H2O + Oxaloacetate + Propanoyl-CoA => 2-methylcitrate(3-) + CoA + H+  (cytosol)
   Genes: B749_RS0102325
   Rhea 23783; KEGG R00931; MetaNetX MNXR101417

4. 2-methylcitrate dehydratase, EC 4.2.1.79
   2-methylcitrate(3-) => (Z)-but-2-ene-1,2,3-tricarboxylate + H2O  (cytosol)
   Genes: B749_RS0102330
   MetaNetX MNXR33677

5. 2-Methylisocitrate Dehydratase, EC 4.2.1.99
   (Z)-but-2-ene-1,2,3-tricarboxylate + H2O <=> (2S,3R)-3-hydroxybutane-1,2,3-tricarboxylate  (cytosol)
   Genes: B749_RS0117800
   MetaNetX MNXR3548

6. methylisocitrate lyase, EC 4.1.3.30
   (2S,3R)-3-hydroxybutane-1,2,3-tricarboxylate <=> Pyruvate + Succinate  (cytosol)
   Genes: B749_RS0102320
   MetaNetX MNXR3442

7. Phosphate acetyltransferase, EC 2.3.1.8
   phosphate + Propanoyl-CoA => CoA + Propanoyl phosphate  (cytosol)
   Genes: B749_RS0105775
   MetaNetX MNXR4501

8. Propionate kinase, EC 2.7.2.1
   ADP + Propanoyl phosphate <=> ATP + Propionate  (cytosol)
   Genes: B749_RS0105770
   MetaNetX MNXR4375